# De Novo Triacylglycerol Biosynthesis TG(14:1(9Z)/18:1(9Z)/20:1(11Z)) (SMP0064496, PW065506)

Organism: Mus musculus
Category: Metabolic

## Reactions and transport
1. NADH + Dihydroxyacetone phosphate + Hydrogen Ion => NAD + Glycerol 3-phosphate; enzyme: Glycerol-3-phosphate dehydrogenase [NAD(+)], cytoplasmic (Gpd1)
2. Myristoleoyl-CoA + Glycerol 3-phosphate => Coenzyme A + LPA(14:1(9Z)/0:0); enzyme: Glycerol-3-phosphate acyltransferase 1, mitochondrial (Gpam)
3. Transport: LPA(14:1(9Z)/0:0) [Mitochondrial Outer Membrane] => LPA(14:1(9Z)/0:0) [Endoplasmic Reticulum Membrane]
4. Oleoyl-CoA + LPA(14:1(9Z)/0:0) => Coenzyme A + PA(14:1(9Z)/18:1(9Z)); enzyme: 1-acyl-sn-glycerol-3-phosphate acyltransferase beta (Agpat2)
5. Water + PA(14:1(9Z)/18:1(9Z)) => DG(14:1(9Z)/18:1(9Z)/0:0) + Phosphate; enzyme: Phosphatidate phosphatase LPIN1 (Lpin1)
6. Gondoyl-CoA + DG(14:1(9Z)/18:1(9Z)/0:0) => Coenzyme A + TG(14:1(9Z)/18:1(9Z)/20:1(11Z)); enzyme: Diacylglycerol O-acyltransferase 1 (Dgat1)

## Linked pathways
Glycolysis via Dihydroxyacetone phosphate

## Proteins
Diacylglycerol O-acyltransferase 1 (Dgat1, Q9Z2A7); Glycerol-3-phosphate acyltransferase 1, mitochondrial (Gpam, Q61586); Phosphatidate phosphatase LPIN1 (Lpin1, Q91ZP3); 1-acyl-sn-glycerol-3-phosphate acyltransferase beta (Agpat2, Q8K3K7); Glycerol-3-phosphate dehydrogenase [NAD(+)], cytoplasmic (Gpd1, P13707)

## Metabolites
Coenzyme A; DG(14:1(9Z)/18:1(9Z)/0:0); Dihydroxyacetone phosphate; Glycerol 3-phosphate; Gondoyl-CoA; Hydrogen Ion; LPA(14:1(9Z)/0:0); Myristoleoyl-CoA; NAD; NADH; Oleoyl-CoA; PA(14:1(9Z)/18:1(9Z)); Phosphate; TG(14:1(9Z)/18:1(9Z)/20:1(11Z)); Water

## Description
A triglyceride (TG, triacylglycerol, TAG, or triacylglyceride) is an ester derived from glycerol and three fatty acids. Triglycerides are the main constituents of body fat in humans and other animals, as well as vegetable fat. They are also present in the blood to enable the bidirectional transference of adipose fat and blood glucose from the liver, and are a major component of human skin oils (Wikipedia). De novo biosynthesis of triglycerides is also known as the phosphatidic acid pathway, and it is mainly associated with the liver and adipose tissue. All membrane-localized enzymes are coloured dark green in the image. First, dihydroxyacetone phosphate (or glycerone phosphate) from glycolysis is used by the cytosolic enzyme glycerol-3-phosphate dehydrogenase [NAD(+)] to synthesize sn-glycerol 3-phosphate. Second, the mitochondrial outer membrane enzyme glycerol-3-phosphate acyltransferase esterifies an acyl-group to the sn-1 position of sn-glycerol 3-phosphate to form 1-acyl-sn-glycerol 3-phosphate (lysophosphatidic acid or LPA). The next three steps are localized to the endoplasmic reticulum membrane. The enzyme 1-acyl-sn-glycerol-3-phosphate acyltransferase converts LPA into phosphatidic acid (1,2-diacyl-sn-glycerol 3-phosphate) by esterifying an acyl-group to the sn-2 position of the glycerol backbone. Next, magnesium-dependent phosphatidate phosphatase catalyzes the conversion of phosphatidic acid into diacylglycerol. Last, the enzyme diacylglycerol O-acyltransferase synthesizes triacylglycerol from diacylglycerol and a fatty acyl-CoA.